One subsystem of blankName (MetNetComp/sbml2escher), a genome-scale metabolic model of Homo sapiens: 242 reactions.

reaction | equation | compartment | EC | gene rule | PMID
Metabolism (Formation/Degradation) of AlaArgCys | 2 H2O + Alanyl-Arginyl-Cysteine <=> alanine + arginine + cysteine | cytosol | - | - | -
Metabolism (Formation/Degradation) of AlaArgGly | 2 H2O + Alanyl-Arginyl-Glycine <=> alanine + arginine + glycine | cytosol | - | - | -
Metabolism (Formation/Degradation) of AlaAsnLeu | 2 H2O + Alanyl-Asparaginyl-Leucine <=> alanine + asparagine + leucine | cytosol | - | - | -
Metabolism (Formation/Degradation) of AlaGlyLys | 2 H2O + Alanyl-Glycyl-Lysine <=> alanine + glycine + lysine | cytosol | - | - | -
Metabolism (Formation/Degradation) of AlaHisAla | 2 H2O + Alanyl-Histidyl-Alanine <=> 2 alanine + histidine | cytosol | - | - | -
Metabolism (Formation/Degradation) of AlaLysThr | 2 H2O + Alanyl-Lysine-Threonine <=> alanine + lysine + threonine | cytosol | - | - | -
Metabolism (Formation/Degradation) of ArgAlaPhe | 2 H2O + Arginyl-Alanine-Phenylalanine <=> alanine + arginine + phenylalanine | cytosol | - | - | -
Metabolism (Formation/Degradation) of ArgAlaThr | 2 H2O + Arginyl-Alanyl-Threonine <=> alanine + arginine + threonine | cytosol | - | - | -
Metabolism (Formation/Degradation) of AspAlaArg | 2 H2O + Asparaginyl-Alanyl-Arginine <=> alanine + arginine + aspartate | cytosol | - | - | -
Metabolism (Formation/Degradation) of GluTrpAla | 2 H2O + Glutamyl-Tryptophanyl-Alanine <=> alanine + glutamate + tryptophan | cytosol | - | - | -
Metabolism (Formation/Degradation) of HisGlnAla | 2 H2O + Histidyl-Glutaminyl-Alanine <=> alanine + glutamine + histidine | cytosol | - | - | -
Metabolism (Formation/Degradation) of HisLysAla | 2 H2O + Histidyl-Lysyl-Alanine <=> alanine + histidine + lysine | cytosol | - | - | -
Metabolism (Formation/Degradation) of LeuAlaArg | 2 H2O + Leucyl-Alanyl-Arginine <=> alanine + arginine + leucine | cytosol | - | - | -
Metabolism (Formation/Degradation) of PheLysAla | 2 H2O + Phenylalanyl-Lysyl-Alanine <=> alanine + lysine + phenylalanine | cytosol | - | - | -
Metabolism (Formation/Degradation) of SerArgAla | 2 H2O + Seryl-Arginyl-Alanine <=> alanine + arginine + serine | cytosol | - | - | -
Metabolism (Formation/Degradation) of TrpAlaPro | 2 H2O + Tryptophanyl-Alanyl-Proline <=> alanine + proline + tryptophan | cytosol | - | - | -
Metabolism (Formation/Degradation) of TrpArgAla | 2 H2O + Tryptophanyl-Arginyl-Alanine <=> alanine + arginine + tryptophan | cytosol | - | - | -
Metabolism (Formation/Degradation) of TyrAla | H2O + Tyrosyl-Alanine <=> alanine + tyrosine | cytosol | - | - | -
Metabolism (Formation/Degradation) of TyrAlaPhe | 2 H2O + Tyrosyl-Alaninyl-Phenylalanine <=> alanine + phenylalanine + tyrosine | cytosol | - | - | -
Metabolism (Formation/Degradation) of ArgLeuPhe | 2 H2O + Arginyl-Leucyl-Phenylalanine <=> arginine + leucine + phenylalanine | cytosol | - | - | -
Metabolism (Formation/Degradation) of ArgAlaAla | arginine + D-alanyl-D-alanine <=> H2O + Arginyl-Alanyl-Alanine | cytosol | - | - | -
Metabolism (Formation/Degradation) of ArgArg | H2O + Arginyl-Arginine <=> 2 arginine | cytosol | - | - | -
Metabolism (Formation/Degradation) of ArgArgLys | 2 H2O + Arginyl-Arginyl-Lysine <=> 2 arginine + lysine | cytosol | - | - | -
Metabolism (Formation/Degradation) of ArgArgMet | 2 H2O + Arginyl-Arginyl-Metheonine <=> 2 arginine + methionine | cytosol | - | - | -
Metabolism (Formation/Degradation) of ArgCysGly | 2 H2O + Arginyl-Cystinyl-Glycine <=> arginine + cysteine + glycine | cytosol | - | - | -
Metabolism (Formation/Degradation) of ArgCysSer | 2 H2O + Arginyl-Cystinyl-Serine <=> arginine + cysteine + serine | cytosol | - | - | -
Metabolism (Formation/Degradation) of ArgGluGlu | 2 H2O + Arginyl-Glutamyl-Glutamate <=> arginine + 2 glutamate | cytosol | - | - | -
Metabolism (Formation/Degradation) of ArgGluPro | 2 H2O + Arginyl-Glutamyl-Proline <=> arginine + glutamate + proline | cytosol | - | - | -
Metabolism (Formation/Degradation) of ArgGlyGly | arginine + Glycyl-Glycine <=> H2O + Arginyl-Glycyl-Glycine | cytosol | - | - | -
Metabolism (Formation/Degradation) of ArgHisThr | 2 H2O + Arginyl-Histidyl-Threonine <=> arginine + histidine + threonine | cytosol | - | - | -
Metabolism (Formation/Degradation) of ArgLysAsp | 2 H2O + Arginyl-Lysyl-Aspartate <=> arginine + aspartate + lysine | cytosol | - | - | -
Metabolism (Formation/Degradation) of ArgPheArg | 2 H2O + Arginyl-Phenylalanine-Arginine <=> 2 arginine + phenylalanine | cytosol | - | - | -
Metabolism (Formation/Degradation) of ArgProMet | 2 H2O + Arginyl-Prolyl-Methionine <=> arginine + methionine + proline | cytosol | - | - | -
Metabolism (Formation/Degradation) of ArgProThr | 2 H2O + Arginyl-Prolyl-Threonine <=> arginine + proline + threonine | cytosol | - | - | -
Metabolism (Formation/Degradation) of ArgSerSer | 2 H2O + Arginyl-Seryl-Serine <=> arginine + 2 serine | cytosol | - | - | -
Metabolism (Formation/Degradation) of ArgTyrVal | 2 H2O + Arginyl-Tyrosyl-Valine <=> arginine + tyrosine + valine | cytosol | - | - | -
Metabolism (Formation/Degradation) of ArgValCys | 2 H2O + Arginyl-Valyl-Cysteine <=> arginine + cysteine + valine | cytosol | - | - | -
Metabolism (Formation/Degradation) of ArgValTrp | 2 H2O + Arginyl-Valyl-Tryptophan <=> arginine + tryptophan + valine | cytosol | - | - | -
Metabolism (Formation/Degradation) of AsnAsnArg | 2 H2O + Asparaginyl-Asparaginyl-Arginine <=> arginine + 2 asparagine | cytosol | - | - | -
Metabolism (Formation/Degradation) of GluArgLeu | 2 H2O + Glutaminyl-Arginyl-Leucine <=> arginine + glutamate + leucine | cytosol | - | - | -
Metabolism (Formation/Degradation) of HisArgCys | 2 H2O + Histidyl-Arginyl-Cysteine <=> arginine + cysteine + histidine | cytosol | - | - | -
Metabolism (Formation/Degradation) of HisArgSer | 2 H2O + Histidyl-Arginyl-Serine <=> arginine + histidine + serine | cytosol | - | - | -
Metabolism (Formation/Degradation) of HisPheArg | 2 H2O + Histidyl-Phenylalanyl-Arginine <=> arginine + histidine + phenylalanine | cytosol | - | - | -
Metabolism (Formation/Degradation) of IleArgIle | 2 H2O + Isoleucyl-Arginyl-Isoleucine <=> arginine + 2 isoleucine | cytosol | - | - | -
Metabolism (Formation/Degradation) of IleGlyArg | 2 H2O + Isolecyl-Glycyl-Arginine <=> arginine + glycine + isoleucine | cytosol | - | - | -
Metabolism (Formation/Degradation) of IleSerArg | 2 H2O + Isolecyl-Seryl-Arginine <=> arginine + isoleucine + serine | cytosol | - | - | -
Metabolism (Formation/Degradation) of LeuProArg | 2 H2O + Leucyl-Prolyl-Arginine <=> arginine + leucine + proline | cytosol | - | - | -
Metabolism (Formation/Degradation) of LeuTrpArg | 2 H2O + Leucyl-Tryptophanyl-Arginine <=> arginine + leucine + tryptophan | cytosol | - | - | -
Metabolism (Formation/Degradation) of LysArgLeu | H+ + 2 H2O + Lysyl-Arginyl-Leucine <=> arginine + leucine + lysine | cytosol | - | - | -
Metabolism (Formation/Degradation) of LysTrpArg | 2 H2O + Lysyl-Tryptophanyl-Arginine <=> arginine + lysine + tryptophan | cytosol | - | - | -
Metabolism (Formation/Degradation) of MetArgLeu | 2 H2O + Methionyl-Arginyl-Leucine <=> arginine + leucine + methionine | cytosol | - | - | -
Metabolism (Formation/Degradation) of MetGlyArg | 2 H2O + Methionyl-Glycyl-Arginine <=> arginine + glycine + methionine | cytosol | - | - | -
Metabolism (Formation/Degradation) of MetPheArg | 2 H2O + Methionyl-Phenylalanyl-Arginine <=> arginine + methionine + phenylalanine | cytosol | - | - | -
Metabolism (Formation/Degradation) of PheProArg | 2 H2O + Phenylalanyl-Prolyl-Arginine <=> arginine + phenylalanine + proline | cytosol | - | - | -
Metabolism (Formation/Degradation) of ProArgAsp | 2 H2O + Prolyl-Arginyl-Aspartate <=> arginine + aspartate + proline | cytosol | - | - | -
Metabolism (Formation/Degradation) of ProArgCys | 2 H2O + Prolyl-Arginyl-Cysteine <=> arginine + cysteine + proline | cytosol | - | - | -
Metabolism (Formation/Degradation) of ProLeuArg | 2 H2O + Prolyl-Leucyl-Arginine <=> arginine + leucine + proline | cytosol | - | - | -
Metabolism (Formation/Degradation) of ProProArg | 2 H2O + Prolyl-Prolyl-Arginine <=> arginine + 2 proline | cytosol | - | - | -
Metabolism (Formation/Degradation) of SerArgTrp | 2 H2O + Seryl-Arginyl-Tryptophan <=> arginine + serine + tryptophan | cytosol | - | - | -
Metabolism (Formation/Degradation) of SerCysArg | 2 H2O + Seryl-Cysteinyl-Arginine <=> arginine + cysteine + serine | cytosol | - | - | -
Metabolism (Formation/Degradation) of ThrArgTyr | 2 H2O + Threonyl-Arginyl-Tyrosine <=> arginine + threonine + tyrosine | cytosol | - | - | -
Metabolism (Formation/Degradation) of ThrIleArg | 2 H2O + Threonyl-Isoleucyl-Arginine <=> arginine + isoleucine + threonine | cytosol | - | - | -
Metabolism (Formation/Degradation) of ThrMetArg | 2 H2O + Threonyl-Methionyl-Arginine <=> arginine + methionine + threonine | cytosol | - | - | -
Metabolism (Formation/Degradation) of ThrPheArg | 2 H2O + Threonyl-Phenylalanyl-Arginine <=> arginine + phenylalanine + threonine | cytosol | - | - | -
Metabolism (Formation/Degradation) of ThrSerArg | 2 H2O + Threonyl-Seryl-Arginine <=> arginine + serine + threonine | cytosol | - | - | -
Metabolism (Formation/Degradation) of ThrThrArg | 2 H2O + Threonyl-Threonyl-Arginine <=> arginine + 2 threonine | cytosol | - | - | -
Metabolism (Formation/Degradation) of TrpMetArg | 2 H2O + Tryptophanyl-Methionyl-Arginine <=> arginine + methionine + tryptophan | cytosol | - | - | -
Metabolism (Formation/Degradation) of TyrArgGlu | 2 H2O + Tyrosyl-Arginyl-Glutamate <=> arginine + glutamate + tyrosine | cytosol | - | - | -
Metabolism (Formation/Degradation) of TyrArgSer | 2 H2O + Tyrosyl-Arginyl-Serine <=> arginine + serine + tyrosine | cytosol | - | - | -
Metabolism (Formation/Degradation) of TyrAspArg | 2 H2O + Tyrosyl-Aspartyl-Arginine <=> arginine + aspartate + tyrosine | cytosol | - | - | -
Metabolism (Formation/Degradation) of TyrLeuArg | 2 H2O + Tyrosyl-Leucyl-Arginine <=> arginine + leucine + tyrosine | cytosol | - | - | -
Metabolism (Formation/Degradation) of ValArgGly | 2 H2O + Valyl-Arginyl-Glycine <=> arginine + glycine + valine | cytosol | - | - | -
Metabolism (Formation/Degradation) of ValPheArg | 2 H2O + Valyl-Phenylalanyl-Arginine <=> arginine + phenylalanine + valine | cytosol | - | - | -
Metabolism (Formation/Degradation) of ValSerArg | 2 H2O + Valyl-Seryl-Arginine <=> arginine + serine + valine | cytosol | - | - | -
Metabolism (Formation/Degradation) of CysSerMet | 2 H2O + Cystyl-Seryl-Methionine <=> cysteine + methionine + serine | cytosol | - | - | -
Metabolism (Formation/Degradation) of AsnCysCys | 2 H2O + Asparaginyl-Cysteinyl-Cysteine <=> asparagine + 2 cysteine | cytosol | - | - | -
Metabolism (Formation/Degradation) of AsnMetPro | 2 H2O + Asparaginyl-Methionyl-Proline <=> asparagine + methionine + proline | cytosol | - | - | -
Metabolism (Formation/Degradation) of AsnPheAsp | 2 H2O + Asparaginyl-Phenylalanyl-Aspartate <=> asparagine + aspartate + phenylalanine | cytosol | - | - | -
Metabolism (Formation/Degradation) of AsnPheCys | 2 H2O + Asparaginyl-Phenylalanyl-Cysteine <=> asparagine + cysteine + phenylalanine | cytosol | - | - | -
Metabolism (Formation/Degradation) of AsnTyrGly | 2 H2O + Asparaginyl-Tyrosyl-Glycine <=> asparagine + glycine + tyrosine | cytosol | - | - | -
Metabolism (Formation/Degradation) of AsnTyrPhe | 2 H2O + Asparaginyl-Tyrosyl-Phenylalanine <=> asparagine + phenylalanine + tyrosine | cytosol | - | - | -
Metabolism (Formation/Degradation) of AsnTyrThr | 2 H2O + Asparaginyl-Tyrosyl-Threonine <=> asparagine + threonine + tyrosine | cytosol | - | - | -
Metabolism (Formation/Degradation) of AspAsnGlu | 2 H2O + Aspartyl-Asparaginyl-Glutamate <=> asparagine + aspartate + glutamate | cytosol | - | - | -
Metabolism (Formation/Degradation) of AspValAsn | 2 H2O + Aspartyl-Valyl-Asparagine <=> asparagine + aspartate + valine | cytosol | - | - | -
Metabolism (Formation/Degradation) of CysAsnMet | 2 H2O + Cystyl-Asparaginyl-Methionine <=> asparagine + cysteine + methionine | cytosol | - | - | -
Metabolism (Formation/Degradation) of CysTyrAsn | 2 H2O + Cystyl-Tyrosyl-Asparagine <=> asparagine + cysteine + tyrosine | cytosol | - | - | -
Metabolism (Formation/Degradation) of GlnAsnGln | 2 H2O + Glutaminyl-Asparaginyl-Glutamine <=> asparagine + 2 glutamine | cytosol | - | - | -
Metabolism (Formation/Degradation) of GluAsnLeu | 2 H2O + Glutaminyl-Asparaginyl-Leucine <=> asparagine + glutamate + leucine | cytosol | - | - | -
Metabolism (Formation/Degradation) of GlyHisAsn | 2 H2O + Glycyl-Histidyl-Asparagine <=> asparagine + glycine + histidine | cytosol | - | - | -
Metabolism (Formation/Degradation) of IleAsnHis | 2 H2O + Isoleucyl-Asparaginyl-Histidine <=> asparagine + histidine + isoleucine | cytosol | - | - | -
Metabolism (Formation/Degradation) of LeuAsnAsp | 2 H2O + Leucyl-Asparaginyl-Aspartate <=> asparagine + aspartate + leucine | cytosol | - | - | -
Metabolism (Formation/Degradation) of MetAsnTyr | 2 H2O + Methionyl-Asparaginyl-Tyrosine <=> asparagine + methionine + tyrosine | cytosol | - | - | -
Metabolism (Formation/Degradation) of PheAsnMet | 2 H2O + Phenylalanyl-Asparaginyl-Methionine <=> asparagine + methionine + phenylalanine | cytosol | - | - | -
Metabolism (Formation/Degradation) of PhePheAsn | 2 H2O + Phenylalanyl-Phenylalaninyl-Asparagine <=> asparagine + 2 phenylalanine | cytosol | - | - | -
Metabolism (Formation/Degradation) of ProAsnCys | 2 H2O + Prolyl-Asparaginyl-Cysteine <=> asparagine + cysteine + proline | cytosol | - | - | -
Metabolism (Formation/Degradation) of ThrAsnTyr | 2 H2O + Threonyl-Asparaginyl-Tyrosine <=> asparagine + threonine + tyrosine | cytosol | - | - | -
Metabolism (Formation/Degradation) of ValHisAsn | 2 H2O + Valyl-Histidyl-Asparagine <=> asparagine + histidine + valine | cytosol | - | - | -
Metabolism (Formation/Degradation) of AspHisCys | 2 H2O + Aspartyl-Histidyl-Cysteine <=> aspartate + cysteine + histidine | cytosol | - | - | -
Metabolism (Formation/Degradation) of AspGlu | H2O + Aspartyl-Glutamate <=> aspartate + glutamate | cytosol | - | - | -
Metabolism (Formation/Degradation) of AspGluPro | 2 H2O + Aspartyl-Glutamyl-Proline <=> aspartate + glutamate + proline | cytosol | - | - | -
Metabolism (Formation/Degradation) of AspGluTrp | 2 H2O + Aspartyl-Glutamyl-Tryptophan <=> aspartate + glutamate + tryptophan | cytosol | - | - | -
Metabolism (Formation/Degradation) of AspHisPro | 2 H2O + Aspartyl-Histidyl-Proline <=> aspartate + histidine + proline | cytosol | - | - | -
Metabolism (Formation/Degradation) of AspLysGlu | 2 H2O + Aspartyl-Lysyl-Glutamate <=> aspartate + glutamate + lysine | cytosol | - | - | -
Metabolism (Formation/Degradation) of AspLysHis | 2 H2O + Aspartyl-Lysyl-Histidine <=> aspartate + histidine + lysine | cytosol | - | - | -
Metabolism (Formation/Degradation) of AspMetAsp | 2 H2O + Aspartyl-Methionyl-Aspartate <=> 2 aspartate + methionine | cytosol | - | - | -
Metabolism (Formation/Degradation) of AspProLys | 2 H2O + Aspartyl-Prolyl-Lysine <=> aspartate + lysine + proline | cytosol | - | - | -
Metabolism (Formation/Degradation) of CysAspPhe | 2 H2O + Cystyl-Aspartyl-Phenylalanine <=> aspartate + cysteine + phenylalanine | cytosol | - | - | -
Metabolism (Formation/Degradation) of HisAsp | H2O + Histidyl-Aspartate <=> aspartate + histidine | cytosol | - | - | -
Metabolism (Formation/Degradation) of IleAsp | H2O + Isolecyl-Aspartate <=> aspartate + isoleucine | cytosol | - | - | -
Metabolism (Formation/Degradation) of LeuAspLys | 2 H2O + Leucyl-Aspartyl-Lysine <=> aspartate + leucine + lysine | cytosol | - | - | -
Metabolism (Formation/Degradation) of PheAsp | H2O + Phenylalanyl-Aspartate <=> aspartate + phenylalanine | cytosol | - | - | -
Metabolism (Formation/Degradation) of PheLeuAsp | 2 H2O + Phenylalanyl-Leucyl-Aspartate <=> aspartate + leucine + phenylalanine | cytosol | - | - | -
Metabolism (Formation/Degradation) of TrpAspAsp | 2 H2O + Tryptophanyl-Aspartyl-Aspartate <=> 2 aspartate + tryptophan | cytosol | - | - | -
Metabolism (Formation/Degradation) of TrpValAsp | 2 H2O + Tryptophanyl-Valyl-Aspartate <=> aspartate + tryptophan + valine | cytosol | - | - | -
Metabolism (Formation/Degradation) of TrpGlyAsp | 2 H2O + Tryptophanyl-Glycyl-Aspartate <=> aspartate + glycine + tryptophan | cytosol | - | - | -
Metabolism (Formation/Degradation) of GlyHisLys | 2 H2O + Glycyl-Histidyl-Lysine <=> glycine + histidine + lysine | cytosol | - | - | -
Metabolism (Formation/Degradation) of GlyLysCys | 2 H2O + Glycyl-Lysyl-Cysteine <=> cysteine + glycine + lysine | cytosol | - | - | -
Metabolism (Formation/Degradation) of CysCys | H2O + Cystyl-Cysteine <=> 2 cysteine | cytosol | - | - | -
Metabolism (Formation/Degradation) of CysGlnMet | 2 H2O + Cystyl-Glutaminyl-Methionine <=> cysteine + glutamine + methionine | cytosol | - | - | -
Metabolism (Formation/Degradation) of CysGluHis | 2 H2O + Cystyl-Glutamyl-Histidine <=> cysteine + glutamate + histidine | cytosol | - | - | -
Metabolism (Formation/Degradation) of CysGluTrp | 2 H2O + Cystyl-Glutamyl-Tryptophan <=> cysteine + glutamate + tryptophan | cytosol | - | - | -
Metabolism (Formation/Degradation) of CysLeuThr | 2 H2O + Cystyl-Leucyl-Threonine <=> cysteine + leucine + threonine | cytosol | - | - | -
Metabolism (Formation/Degradation) of HisCysCys | 2 H2O + Histidyl-Cystyl-Cysteine <=> 2 cysteine + histidine | cytosol | - | - | -
Metabolism (Formation/Degradation) of LysCysHis | 2 H2O + Lysyl-Cysteinyl-Histidine <=> cysteine + histidine + lysine | cytosol | - | - | -
Metabolism (Formation/Degradation) of ProCys | H2O + Prolyl-Cysteine <=> cysteine + proline | cytosol | - | - | -
Metabolism (Formation/Degradation) of TyrCysGly | 2 H2O + Tyrosyl-Cysteinyl-Glycine <=> cysteine + glycine + tyrosine | cytosol | - | - | -
Metabolism (Formation/Degradation) of TyrCysThr | 2 H2O + Tyrosyl-Cysteinyl-Threonine <=> cysteine + threonine + tyrosine | cytosol | - | - | -
Metabolism (Formation/Degradation) of GluThr | H2O + Glutamyl-Threonine <=> glutamate + threonine | cytosol | - | - | -
Metabolism (Formation/Degradation) of GlnProGlu | 2 H2O + Glutaminyl-Prolyl-Glutamate <=> glutamate + glutamine + proline | cytosol | - | - | -
Metabolism (Formation/Degradation) of GlnTrpGlu | 2 H2O + Glutaminyl-Tryptophanyl-Glutamate <=> glutamate + glutamine + tryptophan | cytosol | - | - | -
Metabolism (Formation/Degradation) of GluGlu | H2O + Glutamyl-Glutamate <=> 2 glutamate | cytosol | - | - | -
Metabolism (Formation/Degradation) of GluIleLys | 2 H2O + Glutamyl-Isoleucyl-Lysine <=> glutamate + isoleucine + lysine | cytosol | - | - | -
Metabolism (Formation/Degradation) of GluLeu | H2O + Glutamyl-Leucine <=> glutamate + leucine | cytosol | - | - | -
Metabolism (Formation/Degradation) of GluMet | H2O + Glutamyl-Methionine <=> glutamate + methionine | cytosol | - | - | -
Metabolism (Formation/Degradation) of GluMetHis | 2 H2O + Glutamyl-Methioninyl-Histidine <=> glutamate + histidine + methionine | cytosol | - | - | -
Metabolism (Formation/Degradation) of GluThrLys | 2 H2O + Glutamyl-Threonyl-Lysine <=> glutamate + lysine + threonine | cytosol | - | - | -
Metabolism (Formation/Degradation) of HisGlu | H2O + Histidyl-Glutamate <=> glutamate + histidine | cytosol | - | - | -
Metabolism (Formation/Degradation) of HisGluGln | 2 H2O + Histidyl-Glutamyl-Glutamine <=> glutamate + glutamine + histidine | cytosol | - | - | -
Metabolism (Formation/Degradation) of HisLysGlu | 2 H2O + Histidyl-Lysyl-Glutamate <=> glutamate + histidine + lysine | cytosol | - | - | -
Metabolism (Formation/Degradation) of IleGlnGlu | 2 H2O + Isolecyl-Glutaminyl-Glutamate <=> glutamate + glutamine + isoleucine | cytosol | - | - | -
Metabolism (Formation/Degradation) of LysGluGlu | 2 H2O + Lysyl-Glutamyl-Glutamate <=> 2 glutamate + lysine | cytosol | - | - | -
Metabolism (Formation/Degradation) of ProGluLys | 2 H2O + Prolyl-Glutamatsyl-Lysine <=> glutamate + lysine + proline | cytosol | - | - | -
Metabolism (Formation/Degradation) of SerGlyGlu | 2 H2O + Seryl-Glycyl-Glutamate <=> glutamate + glycine + serine | cytosol | - | - | -
Metabolism (Formation/Degradation) of ThrGlnGlu | 2 H2O + Threonyl-Glutaminyl-Glutamate <=> glutamate + glutamine + threonine | cytosol | - | - | -
Metabolism (Formation/Degradation) of TrpGluGly | 2 H2O + Tryptophanyl-Glutamyl-Glycine <=> glutamate + glycine + tryptophan | cytosol | - | - | -
Metabolism (Formation/Degradation) of TrpGluLeu | 2 H2O + Tryptophanyl-Glutamyl-Leucine <=> glutamate + leucine + tryptophan | cytosol | - | - | -
Metabolism (Formation/Degradation) of TrpGluPro | 2 H2O + Tryptophanyl-Glutamyl-Proline <=> glutamate + proline + tryptophan | cytosol | - | - | -
Metabolism (Formation/Degradation) of TrpGluTyr | 2 H2O + Tryptophanyl-Glutamyl-Tyrosine <=> glutamate + tryptophan + tyrosine | cytosol | - | - | -
Metabolism (Formation/Degradation) of TrpThrGlu | 2 H2O + Tryptophanyl-Threonyl-Glutamate <=> glutamate + threonine + tryptophan | cytosol | - | - | -
Metabolism (Formation/Degradation) of TyrGlu | H2O + Tyrosyl-Glutamate <=> glutamate + tyrosine | cytosol | - | - | -
Metabolism (Formation/Degradation) of GlnTyrLeu | 2 H2O + Glutaminyl-Tyrosyl-Leucine <=> glutamine + leucine + tyrosine | cytosol | - | - | -
Metabolism (Formation/Degradation) of GlnHisHis | 2 H2O + Glutaminyl-Histidyl-Histidine <=> glutamine + 2 histidine | cytosol | - | - | -
Metabolism (Formation/Degradation) of GlnHisLys | 2 H2O + Glutaminyl-Histidyl-Lysine <=> glutamine + histidine + lysine | cytosol | - | - | -
Metabolism (Formation/Degradation) of GlnLysLys | 2 H2O + Glutaminyl-Lysyl-Lysine <=> glutamine + 2 lysine | cytosol | - | - | -
Metabolism (Formation/Degradation) of GlnLysTrp | 2 H2O + Glutaminyl-Lysyl-Tryptophan <=> glutamine + lysine + tryptophan | cytosol | - | - | -
Metabolism (Formation/Degradation) of HisMetGln | 2 H2O + Histidyl-Methionyl-Glutamine <=> glutamine + histidine + methionine | cytosol | - | - | -
Metabolism (Formation/Degradation) of LysGlnPhe | 2 H2O + Lysyl-Glutaminyl-Phenylalanine <=> glutamine + lysine + phenylalanine | cytosol | - | - | -
Metabolism (Formation/Degradation) of MetGlnTyr | 2 H2O + Methionyl-Glutaminyl-Tyrosine <=> glutamine + methionine + tyrosine | cytosol | - | - | -
Metabolism (Formation/Degradation) of PheGlnPhe | 2 H2O + Phenylalanyl-Glutaminyl-Phenylalanine <=> glutamine + 2 phenylalanine | cytosol | - | - | -
Metabolism (Formation/Degradation) of PheTyrGln | 2 H2O + Phenylalanyl-Tyrosinyl-Glutamine <=> glutamine + phenylalanine + tyrosine | cytosol | - | - | -
Metabolism (Formation/Degradation) of ProGlnPro | 2 H2O + Prolyl-Glutaminyl-Proline <=> glutamine + 2 proline | cytosol | - | - | -
Metabolism (Formation/Degradation) of ProValGln | 2 H2O + Prolyl-Valyl-Glutamine <=> glutamine + proline + valine | cytosol | - | - | -
Metabolism (Formation/Degradation) of ThrGlnTyr | 2 H2O + Threonyl-Glutaminyl-Tyrosine <=> glutamine + threonine + tyrosine | cytosol | - | - | -
Metabolism (Formation/Degradation) of TrpGlnGln | 2 H2O + Tryptophanyl-Glutaminyl-Glutamine <=> 2 glutamine + tryptophan | cytosol | - | - | -
Metabolism (Formation/Degradation) of TrpTyrGln | 2 H2O + Tryptophanyl-Tyrosyl-Glutamine <=> glutamine + tryptophan + tyrosine | cytosol | - | - | -
Metabolism (Formation/Degradation) of HisTrpHis | 2 H2O + Histidyl-Tryptophanyl-Histidine <=> 2 histidine + tryptophan | cytosol | - | - | -
Metabolism (Formation/Degradation) of GlyValHis | 2 H2O + Glycyl-Valyl-Histidine <=> glycine + histidine + valine | cytosol | - | - | -
Metabolism (Formation/Degradation) of GlyLysPhe | 2 H2O + Glycyl-Lysyl-Phenylalanine <=> glycine + lysine + phenylalanine | cytosol | - | - | -
Metabolism (Formation/Degradation) of GlyTyrLys | 2 H2O + Glycyl-Tyrosyl-Lysine <=> glycine + lysine + tyrosine | cytosol | - | - | -
Metabolism (Formation/Degradation) of HisGlyLys | 2 H2O + Histidyl-Lysyl-Lysine <=> glycine + histidine + lysine | cytosol | - | - | -
Metabolism (Formation/Degradation) of TrpGlyVal | 2 H2O + Tryptophanyl-Glycyl-Valine <=> glycine + tryptophan + valine | cytosol | - | - | -
Metabolism (Formation/Degradation) of IleTrpTyr | 2 H2O + Isolecyl-Tryptophanyl-Tyrosine <=> isoleucine + tryptophan + tyrosine | cytosol | - | - | -
Metabolism (Formation/Degradation) of HisLysIle | 2 H2O + Histidyl-Lysyl-Isoleucine <=> histidine + isoleucine + lysine | cytosol | - | - | -
Metabolism (Formation/Degradation) of HisHisLys | 2 H2O + Histidyl-Histidyl-Lysine <=> 2 histidine + lysine | cytosol | - | - | -
Metabolism (Formation/Degradation) of HisLysThr | 2 H2O + Histidyl-Lysyl-Threonine <=> histidine + lysine + threonine | cytosol | - | - | -
Metabolism (Formation/Degradation) of HisLysVal | 2 H2O + Histidyl-Lysyl-Valine <=> histidine + lysine + valine | cytosol | - | - | -
Metabolism (Formation/Degradation) of HisMet | H2O + Histidyl-Methionine <=> histidine + methionine | cytosol | - | - | -
Metabolism (Formation/Degradation) of HisProLys | 2 H2O + Histidyl-Prolyl-Lysine <=> histidine + lysine + proline | cytosol | - | - | -
Metabolism (Formation/Degradation) of MetHisLys | 2 H2O + Methionyl-Histidyl-Lysine <=> histidine + lysine + methionine | cytosol | - | - | -
Metabolism (Formation/Degradation) of PheLeuHis | 2 H2O + Phenylalanyl-Leucyl-Histidine <=> histidine + leucine + phenylalanine | cytosol | - | - | -
Metabolism (Formation/Degradation) of ProHis | H2O + Prolyl-Histidine <=> histidine + proline | cytosol | - | - | -
Metabolism (Formation/Degradation) of ProHisTyr | 2 H2O + Prolyl-Histidyl-Tyrosine <=> H+ + histidine + proline + tyrosine | cytosol | - | - | -
Metabolism (Formation/Degradation) of SerLysHis | 2 H2O + Seryl-Lysyl-Histidine <=> histidine + lysine + serine | cytosol | - | - | -
Metabolism (Formation/Degradation) of SerTrpHis | 2 H2O + Seryl-Tryptophanyl-Histidine <=> histidine + serine + tryptophan | cytosol | - | - | -
Metabolism (Formation/Degradation) of ThrHisHis | 2 H2O + Threonyl-Histidinyl-Histidine <=> 2 histidine + threonine | cytosol | - | - | -
Metabolism (Formation/Degradation) of TrpHisMet | 2 H2O + Tryptophanyl-Histidyl-Methionine <=> histidine + methionine + tryptophan | cytosol | - | - | -
Metabolism (Formation/Degradation) of MetMetIle | 2 H2O + Methionyl-Methionyl-Isoleucine <=> isoleucine + 2 methionine | cytosol | - | - | -
Metabolism (Formation/Degradation) of IleProLys | 2 H2O + Isolecyl-Prolyl-Lysine <=> isoleucine + lysine + proline | cytosol | - | - | -
Metabolism (Formation/Degradation) of LysPheIle | 2 H2O + Lysyl-Phenylalanyl-Isoleucine <=> isoleucine + lysine + phenylalanine | cytosol | - | - | -
Metabolism (Formation/Degradation) of LysTyrIle | 2 H2O + Lysyl-Tyrosyl-Isoleucine <=> isoleucine + lysine + tyrosine | cytosol | - | - | -
Metabolism (Formation/Degradation) of TrpIleLys | 2 H2O + Tryptophanyl-Isoleucyl-Lysine <=> isoleucine + lysine + tryptophan | cytosol | - | - | -
Metabolism (Formation/Degradation) of TrpIleTrp | 2 H2O + Tryptophanyl-Isoleucyl-Tryptophan <=> isoleucine + 2 tryptophan | cytosol | - | - | -
Metabolism (Formation/Degradation) of TrpThrIle | 2 H2O + Tryptophanyl-Threonyl-Isoleucine <=> isoleucine + threonine + tryptophan | cytosol | - | - | -
Metabolism (Formation/Degradation) of PhePheThr | 2 H2O + Phenylalanyl-Phenylalaninyl-Threonine <=> 2 phenylalanine + threonine | cytosol | - | - | -
Metabolism (Formation/Degradation) of LysValPhe | 2 H2O + Lysyl-Valyl-Phenylalanine <=> lysine + phenylalanine + valine | cytosol | - | - | -
Metabolism (Formation/Degradation) of LysLysLys | 2 H2O + Lysyl-Lysyl-Lysine <=> 3 lysine | cytosol | - | - | -
Metabolism (Formation/Degradation) of LysValTrp | 2 H2O + Lysyl-Valyl-Tryptophan <=> lysine + tryptophan + valine | cytosol | - | - | -
Metabolism (Formation/Degradation) of PheLysPro | 2 H2O + Phenylalanyl-Lysyl-Proline <=> lysine + phenylalanine + proline | cytosol | - | - | -
Metabolism (Formation/Degradation) of PheThrLys | 2 H2O + Phenylalanyl-Threonyl-Lysine <=> lysine + phenylalanine + threonine | cytosol | - | - | -
Metabolism (Formation/Degradation) of PheTyrLys | 2 H2O + Phenylalanyl-Tyrosinyl-Lysine <=> lysine + phenylalanine + tyrosine | cytosol | - | - | -
Metabolism (Formation/Degradation) of ProLysPro | 2 H2O + Prolyl-Lysyl-Proline <=> lysine + 2 proline | cytosol | - | - | -
Metabolism (Formation/Degradation) of ProTrpLys | 2 H2O + Prolyl-Tryptophanyl-Lysine <=> lysine + proline + tryptophan | cytosol | - | - | -
Metabolism (Formation/Degradation) of SerPheLys | 2 H2O + Seryl-Phenylalanyl-Lysine <=> lysine + phenylalanine + serine | cytosol | - | - | -
Metabolism (Formation/Degradation) of TrpLys | H2O + Tryptophanyl-Lysine <=> lysine + tryptophan | cytosol | - | - | -
Metabolism (Formation/Degradation) of ValLysTyr | 2 H2O + Valyl-Lysyl-Tyrosine <=> lysine + tyrosine + valine | cytosol | - | - | -
Metabolism (Formation/Degradation) of LeuTyrTyr | 2 H2O + Leucyl-Tyrosyl-Tyrosine <=> leucine + 2 tyrosine | cytosol | - | - | -
Metabolism (Formation/Degradation) of LeuLeuTrp | 2 H2O + Leucyl-Leucyl-Tryptophan <=> 2 leucine + tryptophan | cytosol | - | - | -
Metabolism (Formation/Degradation) of LeuPro | H2O + Leucyl-Proline <=> leucine + proline | cytosol | - | - | -
Metabolism (Formation/Degradation) of LeuSerTrp | 2 H2O + Leucyl-Seryl-Tryptophan <=> leucine + serine + tryptophan | cytosol | - | - | -
Metabolism (Formation/Degradation) of LeuTrp | H2O + Leucyl-Tryptophan <=> leucine + tryptophan | cytosol | - | - | -
Metabolism (Formation/Degradation) of LeuVal | H2O + Leucyl-Valine <=> leucine + valine | cytosol | - | - | -
Metabolism (Formation/Degradation) of PheLeu | H2O + Phenylalanyl-Leucine <=> leucine + phenylalanine | cytosol | - | - | -
Metabolism (Formation/Degradation) of PheTrpLeu | 2 H2O + Phenylalanyl-Tryptophanyl-Leucine <=> leucine + phenylalanine + tryptophan | cytosol | - | - | -
Metabolism (Formation/Degradation) of TrpLeuVal | 2 H2O + Tryptophanyl-Leucyl-Valine <=> leucine + tryptophan + valine | cytosol | - | - | -
Metabolism (Formation/Degradation) of TrpProLeu | 2 H2O + Tryptophanyl-Prolyl-Leucine <=> leucine + proline + tryptophan | cytosol | - | - | -
Metabolism (Formation/Degradation) of ValLeuPhe | 2 H2O + Valyl-Leucyl-Phenylalanine <=> leucine + phenylalanine + valine | cytosol | - | - | -
Metabolism (Formation/Degradation) of MetTrpPhe | 2 H2O + Methionyl-Tryptophanyl-Phenylalanine <=> methionine + phenylalanine + tryptophan | cytosol | - | - | -
Metabolism (Formation/Degradation) of ThrTyrMet | 2 H2O + Threonyl-Tyrosyl-Methionine <=> methionine + threonine + tyrosine | cytosol | - | - | -
Metabolism (Formation/Degradation) of TrpMetVal | 2 H2O + Tryptophanyl-Methionyl-Valine <=> methionine + tryptophan + valine | cytosol | - | - | -
Metabolism (Formation/Degradation) of TyrValMet | 2 H2O + Tyrosyl-Valyl-Methionine <=> methionine + tyrosine + valine | cytosol | - | - | -
Metabolism (Formation/Degradation) of PheTyr | H2O + Phenylalanyl-Tyrosine <=> phenylalanine + tyrosine | cytosol | - | - | -
Metabolism (Formation/Degradation) of PhePhe | H2O + Phenylalanyl-Phenylalanine <=> 2 phenylalanine | cytosol | - | - | -
Metabolism (Formation/Degradation) of PheSerTrp | 2 H2O + Phenylalanyl-Seryl-Tryptophan <=> phenylalanine + serine + tryptophan | cytosol | - | - | -
Metabolism (Formation/Degradation) of ProPhe | H2O + Prolyl-Phenylalanine <=> phenylalanine + proline | cytosol | - | - | -
Metabolism (Formation/Degradation) of TrpPhe | H2O + Tryptophanyl-Phenylalanine <=> phenylalanine + tryptophan | cytosol | - | - | -
Metabolism (Formation/Degradation) of TyrPheTyr | 2 H2O + Tyrosyl-Phenylalanyl-Tyrosine <=> phenylalanine + 2 tyrosine | cytosol | - | - | -
Metabolism (Formation/Degradation) of TyrTrpPhe | 2 H2O + Tyrosyl-Tryptophanyl-Phenylalanine <=> phenylalanine + tryptophan + tyrosine | cytosol | - | - | -
Metabolism (Formation/Degradation) of ValTrpPhe | 2 H2O + Valyl-Tryptophanyl-Phenylalanine <=> phenylalanine + tryptophan + valine | cytosol | - | - | -
Metabolism (Formation/Degradation) of ProTrpThr | 2 H2O + Prolyl-Tryptophanyl-Threonine <=> proline + threonine + tryptophan | cytosol | - | - | -
Metabolism (Formation/Degradation) of ProProPro | 2 H2O + Prolyl-Prolyl-Proline <=> 3 proline | cytosol | - | - | -
Metabolism (Formation/Degradation) of TrpProVal | 2 H2O + Tryptophanyl-Prolyl-Valine <=> proline + tryptophan + valine | cytosol | - | - | -
Metabolism (Formation/Degradation) of ValProTrp | 2 H2O + Valyl-Prolyl-Tryptophan <=> proline + tryptophan + valine | cytosol | - | - | -
Metabolism (Formation/Degradation) of TrpGlyLeu | tryptophan + Glycylleucine <=> H2O + Tryptophanyl-Glycyl-Leucine | cytosol | - | - | -
Metabolism (Formation/Degradation) of TrpGlyPhe | tryptophan + Glycyl-Phenylalanine <=> H2O + Tryptophanyl-Glycyl-Phenylalanine | cytosol | - | - | -
Metabolism (Formation/Degradation) of TrpProGly | tryptophan + L-Prolinylglycine <=> H+ + H2O + Tryptophanyl-Prolyl-Glycine | cytosol | - | - | -
Metabolism (Formation/Degradation) of TrpSerTyr | 2 H2O + Tryptophanyl-Seryl-Tyrosine <=> serine + tryptophan + tyrosine | cytosol | - | - | -
Metabolism (Formation/Degradation) of TrpThrTyr | 2 H2O + Tryptophanyl-Threonyl-Tyrosine <=> threonine + tryptophan + tyrosine | cytosol | - | - | -
Metabolism (Formation/Degradation) of TyrThr | H2O + Tyrosyl-Threonine <=> threonine + tyrosine | cytosol | - | - | -
Metabolism (Formation/Degradation) of TrpTyrTyr | 2 H2O + Tryptophanyl-Tyrosyl-Tyrosine <=> tryptophan + 2 tyrosine | cytosol | - | - | -
Metabolism (Formation/Degradation) of ValTrpVal | 2 H2O + Valyl-Tryptophanyl-Valine <=> tryptophan + 2 valine | cytosol | - | - | -
Metabolism (Formation/Degradation) of ValVal | H2O + Valyl-Valine <=> 2 valine | cytosol | - | - | -
Metabolism (Formation/Degradation) of TyrTyr | H2O + Tyrosyl-Tyrosine <=> 2 tyrosine | cytosol | - | - | -

Subsystem: Peptide metabolism